NAD metabolism in Staphylococcus aureus M1320
Subsystem of AGORA2 Staphylococcus aureus M1320, a genome-scale metabolic model of Staphylococcus aureus M1320, version 2.01. It holds 10 reactions and 8 genes.

- ATP + NAD+ → ADP + H+ + NADP+ in the cytosol. NAD Kinase (EC 2.7.1.23), encoded by U7Q_RS06590.
- dTTP + NAD+ → dTDP + H+ + NADP+ in the cytosol. NAD kinase (dTTP) (EC 2.7.1.23), encoded by U7Q_RS06590.
- phosphate + N-Ribosylnicotinamide ⇌ H+ + Nicotinamide + alpha-D-Ribose 1-phosphate in the cytosol. Purine-Nucleoside Phosphorylase (EC 2.4.2.-, 2.4.2.1), encoded by U7Q_RS12330 or U7Q_RS15870.
- H2O + Nicotinamide → Nicotinate + Ammonium in the cytosol. nicotinamidase (EC 3.5.1.19), encoded by U7Q_RS11330.
- H+ + Nicotinate + 5-Phospho-alpha-D-ribose 1-diphosphate → Nicotinate D-ribonucleotide + Diphosphate in the cytosol. NAPRTase (EC 2.4.2.11), encoded by U7Q_RS11305.
- ATP + H+ + Nicotinate D-ribonucleotide → Deamino-NAD+ + Diphosphate in the cytosol. Nicotinate-Nucleotide Adenylyltransferase (EC 2.7.7.1, 2.7.7.18), encoded by 1158486.3.1084_4.peg.
- ATP + Deamino-NAD+ + Ammonium → AMP + H+ + NAD+ + Diphosphate in the cytosol. NAD synthase (nh3) (EC 6.3.1.5, 6.3.5.1), encoded by 1158486.3.1420.peg.
- 5,6-Dimethylbenzimidazole + Nicotinate D-ribonucleotide → N1-(5-Phospho-alpha-D-ribosyl)-5,6-dimethylbenzimidazole + H+ + Nicotinate in the cytosol. Nicotinate-nucleotide dimethylbenzimidazole phosphoribosyltransferase (EC 2.4.2.21), no gene assigned.
- H+ + Nicotinate + alpha-D-Ribose 1-phosphate ⇌ Nicotinate D-ribonucleoside + phosphate in the cytosol. nucleotide phosphatase (EC 2.4.2.1), encoded by U7Q_RS12330 or U7Q_RS15870.
- H2O + Nicotinate D-ribonucleotide → Nicotinate D-ribonucleoside + phosphate in the cytosol. Nicotinate D-Ribonucleotide Phosphohydrolase (EC 3.1.3.-, 3.1.3.5), encoded by U7Q_RS15375.